One subsystem of AGORA2 Enterococcus faecium E1133, a genome-scale metabolic model of Enterococcus faecium E1133, version 2.01: 11 reactions and 14 genes.

- meso-2,6-Diaminoheptanedioate + H2O + NADP+ <-> H+ + L-2-Amino-6-oxopimelate + NADPH + Ammonium in the cytosol. Meso-diaminopimelate D-dehydrogenase (EC 1.4.1.16), encoded by 1138890.3.1531.peg. MetaNetX MNXR93769.
- ATP + Dihydropteroate + L-glutamate -> ADP + 7,8-Dihydrofolate + H+ + phosphate in the cytosol. dihydrofolate synthase (EC 6.3.2.12), encoded by 1138890.3.2354_11_19.peg. MetaNetX MNXR32670.
- 7,8-Dihydrofolate + NADP+ <-> Folate + NADPH in the cytosol. dihydrofolate reductase (EC 1.5.1.3), encoded by OGS_RS04930 or OGS_RS17765 or OGS_RS08485 or OGS_RS07890. MetaNetX MNXR2269.
- 7,8-Dihydrofolate + H+ + NADPH <-> NADP+ + 5,6,7,8-Tetrahydrofolate in the cytosol. Dihydrofolate Reductase (EC 1.5.1.3), encoded by 1138890.3.199_12.peg or 1138890.3.2502_12.peg or 1138890.3.2852_12.peg or 1138890.3.827_12.peg. Rhea 15012; KEGG R00939; MetaNetX MNXR97401.
- ATP + L-glutamate + 5,6,7,8-Tetrahydrofolate -> ADP + H+ + phosphate + Tetrahydrofolyl-[Glu](2) in the cytosol. TetrahydrofolateL-glutamate gamma-ligase (ADP-forming) (EC 6.3.2.17), encoded by 1138890.3.2354_11_19.peg. MetaNetX MNXR82872.
- ATP + Formate + 5,6,7,8-Tetrahydrofolate -> 10-Formyltetrahydrofolate + ADP + phosphate in the cytosol. Formate-Tetrahydrofolate Ligase (EC 6.3.2.17), encoded by OGS_RS06800. MetaNetX MNXR2319.
- 10-Formyltetrahydrofolate + ATP + 4 L-glutamate -> 10-formyltetrahydrofolate-[Glu](5) + ADP + 3 H2O + H+ + phosphate in the cytosol. Folylpolyglutamate Synthetase (10Fthf) (EC 6.3.2.17), encoded by OGS_RS17025 and OGS_RS17025. MetaNetX MNXR81305.
- H2O + 5,10-Methenyltetrahydrofolate <-> 10-Formyltetrahydrofolate + H+ in the cytosol. Methenyltetrahydrofolate Cyclohydrolase (EC 3.5.4.9), encoded by OGS_RS06800 or (OGS_RS11525 and OGS_RS11525). Rhea 23703; KEGG R01655; MetaNetX MNXR101748.
- 5-formyltetrahydrofolate(2-) + ATP -> ADP + 5,10-Methenyltetrahydrofolate + phosphate in the cytosol. 5-Formethyltetrahydrofolate Cyclo-Ligase (EC 6.3.3.2), encoded by OGS_RS04955. Rhea 10491; KEGG R02301; MetaNetX MNXR99668.
- 5,10-Methylenetetrahydrofolate + NADP+ <-> 5,10-Methenyltetrahydrofolate + NADPH in the cytosol. Methylenetetrahydrofolate Dehydrogenase (NADP) (EC 1.5.1.5), encoded by OGS_RS11525 and OGS_RS11525. Rhea 22815; KEGG R01220; MetaNetX MNXR101749.
- 5-Methyltetrahydrofolate + NADP+ <-> 2 H+ + 5,10-Methylenetetrahydrofolate + NADPH in the cytosol. methylenetetrahydrofolate reductase NADPH2 (EC 1.5.1.20), no gene assigned. MetaNetX MNXR3645.

Genes: 1138890.3.1531.peg, OGS_RS04930, OGS_RS17765, OGS_RS08485, OGS_RS07890, 1138890.3.199_12.peg, 1138890.3.2502_12.peg, 1138890.3.2852_12.peg, 1138890.3.827_12.peg, 1138890.3.2354_11_19.peg, OGS_RS17025, OGS_RS04955, OGS_RS06800, OGS_RS11525

Subsystem: Folate metabolism